Enterococcus faecalis ATCC 29212 (maitevs/proyecto_redes): Glyoxylate and dicarboxylate metabolism
Organism: Enterococcus faecalis ATCC 29212
6 reactions and 7 genes.
The model file names no subsystems; reactions are grouped by the subsystem or pathway that their identifiers have in BiGG, VMH, KEGG or MetaCyc, so a group may be only a fragment of its pathway.

1. 2-dehydro-3-deoxy-phosphogluconate aldolase, EC 4.1.3.16, 4.1.3.42
   4-hydroxy-2-oxoglutarate(2-) ⇌ Glyoxylate + Pyruvate  (cytosol)
   Genes: ((BQ6123_RS11760 or BQ6123_RS07230) and (BQ6123_RS11760 or BQ6123_RS07230)) or BQ6123_RS07230 or BQ6123_RS11760

2. Glyoxylate Oxidase
   Glyoxylate + H2O + NAD+ → 2 H+ + NADH + Oxalate(2-)  (cytosol)
   Genes: WP_002357511.1 or WP_002361555.1

3. 2-Hydroxy-3-oxoadipate glyoxylate-lyase (carboxylating)
   2-Hydroxy-3-oxoadipate + CO2 ⇌ 2-Oxoglutarate + Glyoxylate + H+  (cytosol)
   Genes: BQ6123_RS07110

4. 3-Ethylmalate glyoxylate-lyase (CoA-butanoylating)
   3-Ethylmalate + CoA + H+ ⇌ Butanoyl-CoA + Glyoxylate + H2O  (cytosol)
   Genes: WP_075578593.1

5. Tartronate semialdehyde reductase, NADP
   Tartronate semialdehyde + H+ + NADPH ⇌ D-glycerate + NADP+  (cytosol)
   Genes: BQ6123_RS13390 or BQ6123_RS13390

6. Tartronate semialdehyde reductase irreversible
   Tartronate semialdehyde + H+ + NADH → D-glycerate + NAD+  (cytosol)
   Genes: BQ6123_RS13390 or BQ6123_RS13390